Heme degradation in Homo sapiens
Subsystem of blankName (saracardoso/Metabolic_Models), a genome-scale metabolic model of Homo sapiens. It holds 3 reactions and 3 genes.

- 5 H+ + heme + 3 NADPH + 3 O2 → biliverdin + CO + Fe2+ + 3 H2O + 3 NADP+ in the cytosol. Heme Oxygenase 1 (EC 1.14.99.3), encoded by HMOX1 or HMOX2. PMID 16356137. MetaNetX MNXR100681.
- bilirubin-monoglucuronoside + UDP-glucuronate → bilirubin-bisglucuronoside + UDP in the endoplasmic reticulum. Bilirubin Di-Glucuronide Production, encoded by UGT1A8. PMID 6806320, 19880533. Closed in the default model.
- bilirubin + UDP-glucuronate → bilirubin-monoglucuronoside + UDP in the cytosol. UDP-Glucuronosyltransferase 1-10 Precursor, Cytosol, no gene assigned. PMID 21749716. Closed in the default model.

Genes: HMOX1, HMOX2, UGT1A8